Eubacterium_hallii_DSM_3353_kbase_refined (hzauzqy/Exogenous-Nutrients): Reactions with no subsystem
Organism: Anaerobutyricum hallii DSM 3353
8 reactions and 19 genes.

1. ATP synthase (four protons for one ATP) (ATPS4r), EC 3.6.3.14
   ADP [cytosol] + 4 H+ [extracellular space] + phosphate [cytosol] <-> ATP [cytosol] + H2O [cytosol] + 3 H+ [cytosol]
   Genes: Eubacterium_hallii_DSM_3353.fna_assembly.RAST.CDS.809 or Eubacterium_hallii_DSM_3353.fna_assembly.RAST.CDS.1468 or ((Eubacterium_hallii_DSM_3353.fna_assembly.RAST.CDS.1472 or Eubacterium_hallii_DSM_3353.fna_assembly.RAST.CDS.813) and (Eubacterium_hallii_DSM_3353.fna_assembly.RAST.CDS.1473 or Eubacterium_hallii_DSM_3353.fna_assembly.RAST.CDS.814) and (Eubacterium_hallii_DSM_3353.fna_assembly.RAST.CDS.1474 or Eubacterium_hallii_DSM_3353.fna_assembly.RAST.CDS.815) and (Eubacterium_hallii_DSM_3353.fna_assembly.RAST.CDS.1471 or Eubacterium_hallii_DSM_3353.fna_assembly.RAST.CDS.812) and (Eubacterium_hallii_DSM_3353.fna_assembly.RAST.CDS.816 or Eubacterium_hallii_DSM_3353.fna_assembly.RAST.CDS.1475)) or Eubacterium_hallii_DSM_3353.fna_assembly.RAST.CDS.1469 or Eubacterium_hallii_DSM_3353.fna_assembly.RAST.CDS.810

2. hydrogen:ferredoxin oxidoreductase (HYD4)
   Reduced ferredoxin -> Oxidized ferredoxin + Hydrogen  (cytosol)

3. NADH dehydrogenase (menaquinone-8 & 0 protons) (NADH10)
   H+ + Menaquinone 8 + NADH -> Menaquinol 8 + NAD+  (cytosol)
   Genes: Eubacterium_hallii_DSM_3353.fna_assembly.RAST.CDS.2400 or Eubacterium_hallii_DSM_3353.fna_assembly.RAST.CDS.1592

4. NADH dehydrogenase (ubiquinone-8 ) (NADH5)
   H+ + NADH + Ubiquinone-8 -> NAD+ + Ubiquinol-8  (cytosol)
   Genes: Eubacterium_hallii_DSM_3353.fna_assembly.RAST.CDS.2400 or Eubacterium_hallii_DSM_3353.fna_assembly.RAST.CDS.1592

5. NADH dehydrogenase (demethylmenaquinone-8 & 0 protons) (NADH9)
   2-Demethylmenaquinone 8 + H+ + NADH -> 2-Demethylmenaquinol 8 + NAD+  (cytosol)
   Genes: Eubacterium_hallii_DSM_3353.fna_assembly.RAST.CDS.2400 or Eubacterium_hallii_DSM_3353.fna_assembly.RAST.CDS.1592

6. Nitrate reductase (Ubiquinol-8) (NO3R1)
   2 H+ [cytosol] + Nitrate [cytosol] + Ubiquinol-8 [cytosol] -> H2O [cytosol] + 2 H+ [extracellular space] + Nitrite [cytosol] + Ubiquinone-8 [cytosol]
   Genes: Eubacterium_hallii_DSM_3353.fna_assembly.RAST.CDS.1600

7. polyphosphate kinase (PPK2)
   ATP + Diphosphate -> ADP + triphosphate(5-)  (cytosol)
   Genes: Eubacterium_hallii_DSM_3353.fna_assembly.RAST.CDS.1680 or Eubacterium_hallii_DSM_3353.fna_assembly.RAST.CDS.382

8. polyphosphate kinase (PPKr)
   ATP + phosphate <-> ADP + Diphosphate  (cytosol)
   Genes: Eubacterium_hallii_DSM_3353.fna_assembly.RAST.CDS.382 or Eubacterium_hallii_DSM_3353.fna_assembly.RAST.CDS.1680